AGORA 1.03 Brevibacterium massiliense 5401308: Tyrosine metabolism
Organism: Brevibacterium massiliense 5401308
6 reactions and 9 genes.

1. 3, 4-Dihydroxyphenylethyleneglycol:NAD+ Oxidoreductase (34DHOXPEGOX), EC 1.1.1.1
   3,4-Dihydroxymandelaldehyde + H+ + NADH <=> 3,4-Dihydroxyphenylethyleneglycol + NAD+  (cytosol)
   Genes: g.25151.CDS.670 or g.25151.CDS.1168

2. 5 carboxy 2 oxohept 3 enedioate decarboxylation (5C2O3EDDC)
   5-Carboxy-2-oxohept-3-enedioate + H+ => 2-Hydroxyhepta-2-4-dienedioate + CO2  (cytosol)
   Genes: g.25151.CDS.285

3. 2-hydroxyhepta-2,4-diene-1,7-dioate isomerase (HHDDI)
   2-Hydroxyhepta-2-4-dienedioate <=> 2-Oxohept-3-ene-1,7-dioate  (cytosol)
   Genes: g.25151.CDS.285

4. Arogenate dehydrogenase (NAD+) (L_AROND)
   L-Arogenate + NAD+ <=> CO2 + NADH + L-tyrosine  (cytosol)
   Genes: 1176165.3.peg.1315

5. Arogenate dehydrogenase (NADP+) (L_ARONR)
   L-Arogenate + NADP+ <=> CO2 + NADPH + L-tyrosine  (cytosol)
   Genes: g.25151.CDS.1083

6. Tyrosine Transaminase (TYRTA), EC 2.6.1.1, 2.6.1.5, 2.6.1.57
   2-Oxoglutarate + L-tyrosine <=> 3-(4-hydroxyphenyl)pyruvate + L-glutamate(1-)  (cytosol)
   Genes: g.25151.CDS.459 or g.25151.CDS.1670 or g.25151.CDS.1701 or g.25151.CDS.168

Genes: g.25151.CDS.670, g.25151.CDS.1168, g.25151.CDS.285, 1176165.3.peg.1315, g.25151.CDS.1083, g.25151.CDS.459, g.25151.CDS.1670, g.25151.CDS.1701, g.25151.CDS.168